One subsystem of Phenylobacterium-zucineum (paromita98/RECONSTRUCTION-OF-GENOME-SCALE-METABOLIC-MODEL), a genome-scale metabolic model of Phenylobacterium zucineum: 4 reactions and 2 genes.

reaction | equation | compartment | EC | gene rule | PMID
L-Glutamate:ammonia ligase (ADP-forming) | NH3 + ATP + L-Glutamate → H+ + ADP + Phosphate + L-Glutamine | cytosol | 6.3.1.2 | NC_011144_1_1775431_1774046 | -
L-Aspartate ammonia-lyase | L-Aspartate → NH3 + Fumarate | cytosol | 4.3.1.1 | NC_011144_1_864980_863595 | -
glutamine synthetase, putative | NH3 + ATP + Undecaprenyl-diphospho-N-acetylmuramoyl-(N-acetylglucosamine)-L-alanyl-D-glutamyl-L-lysyl-D-alanyl-D-alanine → H+ + ADP + Phosphate + Undecaprenyl-diphospho-N-acetylmuramoyl-(N-acetylglucosamine)-L-alanyl-D-glutaminyl-L-lysyl-D-alanyl-D-alanine | cytosol | 6.3.1.2 | NC_011144_1_1775431_1774046 | -
glutamine synthetase, putative | NH3 + ATP + Undecaprenyl-diphospho-N-acetylmuramoyl--N-acetylglucosamine-L-ala-D-glu-meso-2-6-diaminopimeloyl-D-ala-D-ala → H+ + ADP + Phosphate + Undecaprenyl-diphospho-N-acetylmuramoyl-(N-acetylglucosamine)-L-alanyl-D-glutaminyl-meso-2,6-diaminopimeloyl-D-alanyl-D-alanine | cytosol | 6.3.1.2 | NC_011144_1_1775431_1774046 | -

Subsystem: L-aspartate degradation III (anaerobic)